# Metabolic pathways - Pseudomonas hefeiensis (part 4 of 9)
KEGG pathway phef01100
Organism: Pseudomonas hefeiensis (Prokaryotes > Bacteria > other Gammaproteobacteria > Pseudomonas)
Projected from a reference pathway through KEGG orthologs, so not all of it need apply to this organism.

## CMP-KDO biosynthesis, ribulose-5P => CMP-KDO (module M00063, complete in this genome)
(4) 3-Deoxy-D-manno-octulosonate <=> CMP-3-deoxy-D-manno-octulosonate. CTP + 3-Deoxy-D-manno-octulosonate <=> Diphosphate + CMP-3-deoxy-D-manno-octulosonate (R03351, EC 2.7.7.38). Catalysed by 3-deoxy-manno-octulosonate cytidylyltransferase (CMP-KDO synthetase): kdsB (PSH57_07975).

## Entner-Doudoroff pathway, glucose-6P => glyceraldehyde-3P + pyruvate (module M00008, complete in this genome)
(1) beta-D-Glucose 6-phosphate <=> D-Glucono-1,5-lactone 6-phosphate. Reaction R02736 (zwf), as in step 1 of module M00004.
(2) D-Glucono-1,5-lactone 6-phosphate <=> 6-Phospho-D-gluconate. Reaction R02035 (pgl, PSH57_13360), as in step 2 of module M00004.
(3) 6-Phospho-D-gluconate <=> 2-Dehydro-3-deoxy-6-phospho-D-gluconate. 6-Phospho-D-gluconate <=> 2-Dehydro-3-deoxy-6-phospho-D-gluconate + H2O (R02036, EC 4.2.1.12). Catalysed by phosphogluconate dehydratase: edd (PSH57_22385).
(4) 2-Dehydro-3-deoxy-6-phospho-D-gluconate <=> D-Glyceraldehyde 3-phosphate + Pyruvate (R05605, EC 4.1.2.14). Catalysed by 2-dehydro-3-deoxyphosphogluconate aldolase / (4S)-4-hydroxy-2-oxoglutarate aldolase: PSH57_22315.

## Assimilatory sulfate reduction, sulfate => H2S (module M00176, complete in this genome)
(1) Sulfate <=> Adenylyl sulfate. ATP + Sulfate <=> Diphosphate + Adenylyl sulfate (R00529, EC 2.7.7.4). Catalysed by bifunctional enzyme CysN/CysC: cysN (PSH57_04545); sulfate adenylyltransferase subunit 2: cysD (PSH57_04540).
(2) Adenylyl sulfate <=> 3'-Phosphoadenylyl sulfate. ATP + Adenylyl sulfate <=> ADP + 3'-Phosphoadenylyl sulfate (R00509, EC 2.7.1.25). Catalysed by adenylylsulfate kinase: cysC (PSH57_02610); bifunctional enzyme CysN/CysC: cysN.
(3) 3'-Phosphoadenylyl sulfate <=> Sulfite. Thioredoxin + 3'-Phosphoadenylyl sulfate <=> Thioredoxin disulfide + Sulfite + Adenosine 3',5'-bisphosphate (R02021, EC 1.8.4.8). Catalysed by phosphoadenosine phosphosulfate reductase: PSH57_08445.
(4) Sulfite <=> Hydrogen sulfide. Hydrogen sulfide + 3 NADP+ + 3 H2O <=> Sulfite + 3 NADPH + 3 H+ (R00858, EC 1.8.1.2). Catalysed by sulfite reductase (NADPH) flavoprotein alpha-component: PSH57_04200; sulfite reductase (NADPH) hemoprotein beta-component: PSH57_10300.

## Glycine cleavage system (module M00621, complete in this genome)
(1) Glycine + Lipoylprotein <=> [Protein]-S8-aminomethyldihydrolipoyllysine + CO2 (R03425, EC 1.4.4.2). Catalysed by glycine cleavage system P protein (glycine dehydrogenase): gcvP (PSH57_06090).
(2) [Protein]-S8-aminomethyldihydrolipoyllysine + Tetrahydrofolate <=> Dihydrolipoylprotein + 5,10-Methylenetetrahydrofolate + Ammonia (R04125, EC 2.1.2.10). Catalysed by glycine cleavage system T protein (aminomethyltransferase): gcvT (PSH57_06080), PSH57_17115, PSH57_17130, gcvT (PSH57_27625).
(3) Dihydrolipoylprotein <=> Lipoylprotein. Dihydrolipoylprotein + NAD+ <=> Lipoylprotein + NADH + H+ (R03815, EC 1.8.1.4). Catalysed by dihydrolipoyl dehydrogenase: lpdA.
(4) From the substrate of step 2: Glycine + Tetrahydrofolate <=> Ammonia + 5,10-Methylenetetrahydrofolate. Glycine + Tetrahydrofolate + NAD+ <=> 5,10-Methylenetetrahydrofolate + Ammonia + CO2 + NADH + H+ (R01221, EC 1.4.1.27). Catalysed by glycine cleavage system P protein (glycine dehydrogenase): gcvP; dihydrolipoyl dehydrogenase: lpdA; glycine cleavage system T protein (aminomethyltransferase): gcvT, PSH57_17115, PSH57_17130; glycine cleavage system H protein: gcvH (PSH57_06095), gcvH (PSH57_27620).

## Leucine biosynthesis, 2-oxoisovalerate => 2-oxoisocaproate (module M00432, complete in this genome)
(1) 3-Methyl-2-oxobutanoic acid + Acetyl-CoA <=> alpha-Isopropylmalate. alpha-Isopropylmalate + CoA <=> Acetyl-CoA + 3-Methyl-2-oxobutanoic acid + H2O (R01213, EC 2.3.3.13). Catalysed by 2-isopropylmalate synthase: leuA (PSH57_23550).
(2) alpha-Isopropylmalate => (2R,3S)-3-Isopropylmalate. alpha-Isopropylmalate <=> 2-Isopropylmaleate + H2O (R03968, EC 4.2.1.33). Catalysed by 3-isopropylmalate/(R)-2-methylmalate dehydratase large subunit: leuC (PSH57_19390); 3-isopropylmalate/(R)-2-methylmalate dehydratase small subunit: leuD (PSH57_19385). Then: (2R,3S)-3-Isopropylmalate <=> 2-Isopropylmaleate + H2O (R04001, EC 4.2.1.33). Catalysed by 3-isopropylmalate/(R)-2-methylmalate dehydratase large subunit: leuC; 3-isopropylmalate/(R)-2-methylmalate dehydratase small subunit: leuD.
(3) (2R,3S)-3-Isopropylmalate <=> 4-Methyl-2-oxopentanoate. (2R,3S)-3-Isopropylmalate + NAD+ <=> (2S)-2-Isopropyl-3-oxosuccinate + NADH + H+ (R04426, EC 1.1.1.85). Catalysed by 3-isopropylmalate dehydrogenase: leuB (PSH57_19375). Then: 4-Methyl-2-oxopentanoate + CO2 <=> (2S)-2-Isopropyl-3-oxosuccinate (R01652). Non-enzymatic.

## Fatty acid biosynthesis, initiation (module M00082, complete in this genome)
(1) Acetyl-CoA <=> Malonyl-CoA. ATP + Acetyl-CoA + HCO3- <=> ADP + Orthophosphate + Malonyl-CoA (R00742, EC 6.4.1.2). Catalysed by acetyl-CoA carboxylase, biotin carboxylase subunit: accC (PSH57_03280); acetyl-CoA carboxylase carboxyl transferase subunit alpha: PSH57_23040; acetyl-CoA carboxylase carboxyl transferase subunit beta: accD (PSH57_19345); acetyl-CoA carboxylase biotin carboxyl carrier protein: accB (PSH57_03285); acetyl-CoA/propionyl-CoA/long-chain acyl-CoA carboxylase, biotin carboxylase, biotin carboxyl carrier protein: PSH57_25000.
(2) Malonyl-CoA <=> Malonyl-[acyl-carrier protein]. Malonyl-CoA + Acyl-carrier protein <=> CoA + Malonyl-[acyl-carrier protein] (R01626, EC 2.3.1.39). Catalysed by [acyl-carrier-protein] S-malonyltransferase: fabD (PSH57_08050).
(3) From the substrate of step 1: Acetyl-CoA <=> Acetyl-[acyl-carrier protein]. Reaction R01624. No gene is listed for this step.
(4) Acetyl-[acyl-carrier protein] + Malonyl-[acyl-carrier protein] <=> Acetoacetyl-[acp]. Reaction R04355 (PSH57_02340, fabB, PSH57_14690, PSH57_02325, fabF), as in step 1 of module M00083.
  Alternative to steps 3-4: Acetyl-CoA + Malonyl-[acyl-carrier protein] <=> Acetoacetyl-[acp]. Acetyl-CoA + Malonyl-[acyl-carrier protein] <=> Acetoacetyl-[acp] + CoA + CO2 (R10707, EC 2.3.1.180). Catalysed by 3-oxoacyl-[acyl-carrier-protein] synthase III: PSH57_20925.

## dTDP-L-Rha biosynthesis, Glc-1P => dTDP-L-Rha (module M00793, complete in this genome)
(1) D-Glucose 1-phosphate <=> dTDP-glucose. dTTP + D-Glucose 1-phosphate <=> Diphosphate + dTDP-glucose (R02328, EC 2.7.7.24). Catalysed by glucose-1-phosphate thymidylyltransferase: rfbA (PSH57_01585).
(2) dTDP-glucose <=> dTDP-4-oxo-6-deoxy-D-glucose. dTDP-glucose <=> dTDP-4-oxo-6-deoxy-D-glucose + H2O (R06513, EC 4.2.1.46). Catalysed by dTDP-glucose 4,6-dehydratase: rfbB (PSH57_01590).
(3) dTDP-4-oxo-6-deoxy-D-glucose <=> dTDP-4-dehydro-beta-L-rhamnose (R06514, EC 5.1.3.13). Catalysed by dTDP-4-dehydrorhamnose 3,5-epimerase: rfbC (PSH57_01580), rfbC (PSH57_20975).
(4) dTDP-4-dehydro-beta-L-rhamnose <=> dTDP-L-rhamnose. dTDP-L-rhamnose + NADP+ <=> dTDP-4-dehydro-beta-L-rhamnose + NADPH + H+ (R02777, EC 1.1.1.133). Catalysed by dTDP-4-dehydrorhamnose reductase: rfbD (PSH57_01575), PSH57_25670.

## Lipoic acid biosynthesis, plants and bacteria, octanoyl-ACP => dihydrolipoyl-E2/H (module M00881, complete in this genome)
(1) Octanoyl-[acp] <=> [Lipoyl-carrier protein E2]-N6-octanoyl-L-lysine. Octanoyl-[acp] + Lipoyl-carrier protein E2 <=> [Lipoyl-carrier protein E2]-N6-octanoyl-L-lysine + Acyl-carrier protein (R12427, EC 2.3.1.181). Catalysed by lipoyl(octanoyl) transferase: lipB (PSH57_03560).
(2) [Lipoyl-carrier protein E2]-N6-octanoyl-L-lysine <=> Enzyme N6-(dihydrolipoyl)lysine. [Lipoyl-carrier protein E2]-N6-octanoyl-L-lysine + [Fe-S] cluster scaffold protein carrying a [4Fe-4S]2+ cluster + 2 S-Adenosyl-L-methionine + 2 Reduced [2Fe-2S] ferredoxin + 8 H+ <=> Enzyme N6-(dihydrolipoyl)lysine + [Fe-S] cluster scaffold protein + 2 Hydrogen sulfide + 4 Fe2+ + 2 L-Methionine + 2 5'-Deoxyadenosine + 2 Oxidized [2Fe-2S] ferredoxin (R12423, EC 2.8.1.8). Catalysed by lipoyl synthase: lipA (PSH57_03565).
(3) From the substrate of step 1: Octanoyl-[acp] <=> [Glycine cleavage system H]-N6-octanoyl-L-lysine. Octanoyl-[acp] + Glycine cleavage system H <=> [Glycine cleavage system H]-N6-octanoyl-L-lysine + Acyl-carrier protein (R12428, EC 2.3.1.181). Catalysed by lipoyl(octanoyl) transferase: lipB.
(4) [Glycine cleavage system H]-N6-octanoyl-L-lysine <=> Dihydrolipoylprotein. [Glycine cleavage system H]-N6-octanoyl-L-lysine + [Fe-S] cluster scaffold protein carrying a [4Fe-4S]2+ cluster + 2 S-Adenosyl-L-methionine + 2 Reduced [2Fe-2S] ferredoxin + 8 H+ <=> Dihydrolipoylprotein + [Fe-S] cluster scaffold protein + 2 Hydrogen sulfide + 4 Fe2+ + 2 L-Methionine + 2 5'-Deoxyadenosine + 2 Oxidized [2Fe-2S] ferredoxin (R12424, EC 2.8.1.8). Catalysed by lipoyl synthase: lipA.

## Hydroxyproline degradation, trans-4-hydroxy-L-proline => 2-oxoglutarate (module M00948, complete in this genome)
(1) Hydroxyproline <=> cis-4-Hydroxy-D-proline (R03296, EC 5.1.1.8). Catalysed by 4-hydroxyproline epimerase: PSH57_16140.
(2) cis-4-Hydroxy-D-proline <=> 1-Pyrroline-4-hydroxy-2-carboxylate. cis-4-Hydroxy-D-proline + Acceptor <=> 1-Pyrroline-4-hydroxy-2-carboxylate + Reduced acceptor (R11428, EC 1.5.99.-). Catalysed by D-hydroxyproline dehydrogenase subunit beta: PSH57_16145; D-hydroxyproline dehydrogenase subunit alpha: PSH57_16155; D-hydroxyproline dehydrogenase subunit gamma: PSH57_16150.
(3) 1-Pyrroline-4-hydroxy-2-carboxylate <=> 2,5-Dioxopentanoate. 1-Pyrroline-4-hydroxy-2-carboxylate + H2O <=> 2,5-Dioxopentanoate + Ammonia (R02280, EC 3.5.4.22). Catalysed by 1-pyrroline-4-hydroxy-2-carboxylate deaminase: PSH57_16195.
(4) 2,5-Dioxopentanoate <=> 2-Oxoglutarate. 2,5-Dioxopentanoate + NADP+ + H2O <=> 2-Oxoglutarate + NADPH + H+ (R00264, EC 1.2.1.26). Catalysed by 2,5-dioxopentanoate dehydrogenase: PSH57_13350.

## Guanine ribonucleotide degradation, GMP => Urate (module M00959, complete in this genome)
(1) GMP <=> Guanosine. GMP + H2O <=> Guanosine + Orthophosphate (R01227, EC 3.1.3.5, 3.1.3.-). Catalysed by 5'-nucleotidase: PSH57_20150; 5'/3'-nucleotidase: surE; GMP/IMP 5'-nucleotidase: yrfG.
(2) Guanosine <=> Guanine. Guanosine + Orthophosphate <=> Guanine + alpha-D-Ribose 1-phosphate (R02147, EC 2.4.2.1). Catalysed by purine-nucleoside/S-methyl-5'-thioadenosine phosphorylase / adenosine deaminase: pgeF; purine/pyrimidine-nucleoside phosphorylase: PSH57_19900.
(3) Guanine <=> Xanthine. Guanine + H2O <=> Xanthine + Ammonia (R01676, EC 3.5.4.3). Catalysed by guanine deaminase: guaD (PSH57_19675).
(4) Xanthine <=> Urate. Reaction R02103 (PSH57_24870, PSH57_24875, xdhA, xdhB, PSH57_24880), as in step 7 of module M00958.

## Ectoine degradation, ectoine => aspartate (module M00919, complete in this genome)
(1) Ectoine <=> N(alpha)-Acetyl-L-2,4-diaminobutyrate. Ectoine + H2O <=> N(alpha)-Acetyl-L-2,4-diaminobutyrate (R09800, EC 3.5.4.44). Catalysed by ectoine hydrolase: doeA (PSH57_04890).
(2) N(alpha)-Acetyl-L-2,4-diaminobutyrate <=> L-2,4-Diaminobutanoate. N(alpha)-Acetyl-L-2,4-diaminobutyrate + H2O <=> L-2,4-Diaminobutanoate + Acetate (R09801, EC 3.5.1.125). Catalysed by N2-acetyl-L-2,4-diaminobutanoate deacetylase: doeB (PSH57_04895).
(3) L-2,4-Diaminobutanoate <=> L-Aspartate 4-semialdehyde. L-Glutamate + L-Aspartate 4-semialdehyde <=> 2-Oxoglutarate + L-2,4-Diaminobutanoate (R06977, EC 2.6.1.76). Catalysed by diaminobutyrate-2-oxoglutarate transaminase: PSH57_11790, PSH57_19810; L-2,4-diaminobutyrate transaminase: PSH57_04910.
(4) L-Aspartate 4-semialdehyde <=> L-Aspartate. L-Aspartate 4-semialdehyde + NAD+ + H2O <=> L-Aspartate + NADH + H+ (R09805, EC 1.2.1.-). Catalysed by aspartate-semialdehyde dehydrogenase: PSH57_04905.

## UDP-MurNAc biosynthesis, anhMurNAc => UDP-MurNAc (module M00996, complete in this genome)
(1) 1,6-Anhydro-N-acetyl-beta-muramate <=> N-Acetylmuramic acid 6-phosphate. ATP + 1,6-Anhydro-N-acetyl-beta-muramate + H2O <=> ADP + N-Acetylmuramic acid 6-phosphate (R12755, EC 2.7.1.170). Catalysed by anhydro-N-acetylmuramic acid kinase: PSH57_26065.
(2) N-Acetylmuramic acid 6-phosphate <=> N-Acetylmuramate. N-Acetylmuramic acid 6-phosphate + H2O <=> N-Acetylmuramate + Orthophosphate (R11785, EC 3.1.3.105). Catalysed by N-acetyl-D-muramate 6-phosphate phosphatase: mupP (PSH57_20520).
(3) N-Acetylmuramate <=> N-Acetylmuramic acid alpha-1-phosphate. N-Acetylmuramate + ATP <=> N-Acetylmuramic acid alpha-1-phosphate + ADP (R11024, EC 2.7.1.221). Catalysed by N-acetylmuramate 1-kinase: PSH57_26215.
(4) N-Acetylmuramic acid alpha-1-phosphate <=> UDP-N-acetylmuramate. N-Acetylmuramic acid alpha-1-phosphate + UTP <=> UDP-N-acetylmuramate + Diphosphate (R11025, EC 2.7.7.99). Catalysed by N-acetyl-alpha-D-muramate 1-phosphate uridylyltransferase: PSH57_26210.

## Serine biosynthesis, glycerate-3P => serine (module M00020, complete in this genome)
(1) 3-Phospho-D-glycerate <=> 3-Phosphonooxypyruvate. 3-Phospho-D-glycerate + NAD+ <=> 3-Phosphonooxypyruvate + NADH + H+ (R01513, EC 1.1.1.95). Catalysed by D-3-phosphoglycerate dehydrogenase / 2-oxoglutarate reductase: serA (PSH57_01390).
(2) 3-Phosphonooxypyruvate <=> O-Phospho-L-serine. O-Phospho-L-serine + 2-Oxoglutarate <=> 3-Phosphonooxypyruvate + L-Glutamate (R04173, EC 2.6.1.52). Catalysed by phosphoserine aminotransferase: serC.
(3) O-Phospho-L-serine <=> L-Serine. O-Phospho-L-serine + H2O <=> L-Serine + Orthophosphate (R00582, EC 3.1.3.3). Catalysed by phosphoserine phosphatase: serB (PSH57_02725); phosphoserine / homoserine phosphotransferase: thrH.

## Phenylalanine biosynthesis, chorismate => phenylpyruvate => phenylalanine (module M00024, complete in this genome)
(1) Chorismate <=> Prephenate (R01715, EC 5.4.99.5). Catalysed by chorismate mutase: PSH57_01940; chorismate mutase / prephenate dehydratase: pheA (PSH57_20490).
(2) Prephenate <=> Phenylpyruvate. Prephenate <=> Phenylpyruvate + H2O + CO2 (R01373, EC 4.2.1.51, 4.2.1.91). Catalysed by cyclohexadienyl dehydratase: PSH57_15905; chorismate mutase / prephenate dehydratase: pheA.
(3) Phenylpyruvate <=> L-Phenylalanine. L-Phenylalanine + 2-Oxoglutarate <=> Phenylpyruvate + L-Glutamate (R00694, EC 2.6.1.1, 2.6.1.57, 2.6.1.9). Catalysed by aspartate aminotransferase: PSH57_21045; histidinol-phosphate aminotransferase: hisC; aromatic-amino-acid transaminase: PSH57_08975.

## Tyrosine biosynthesis, chorismate => arogenate => tyrosine (module M00040, complete in this genome)
(1) Chorismate <=> Prephenate. Reaction R01715 (PSH57_01940, pheA), as in step 1 of module M00024.
(2) Prephenate <=> L-Arogenate. Oxaloacetate + L-Arogenate <=> L-Aspartate + Prephenate (R01731, EC 2.6.1.57). Catalysed by aromatic-amino-acid transaminase: PSH57_08975.
(3) L-Arogenate <=> L-Tyrosine. L-Arogenate + NAD+ <=> L-Tyrosine + CO2 + NADH + H+ (R00732, EC 1.3.1.43). Catalysed by cyclohexadieny/prephenate dehydrogenase / 3-phosphoshikimate 1-carboxyvinyltransferase: PSH57_20480.

## UDP-Glc biosynthesis, Glc => UDP-Glc (module M00549, complete in this genome)
(1) alpha-D-Glucose <=> alpha-D-Glucose 6-phosphate. ATP + alpha-D-Glucose <=> ADP + alpha-D-Glucose 6-phosphate (R01786, EC 2.7.1.2). Catalysed by glucokinase: PSH57_22380.
(2) alpha-D-Glucose 6-phosphate <=> D-Glucose 1-phosphate. D-Glucose 1-phosphate <=> alpha-D-Glucose 6-phosphate (R00959, EC 5.4.2.2). Catalysed by phosphoglucomutase: pgm (PSH57_14380).
(3) D-Glucose 1-phosphate <=> UDP-glucose. UTP + D-Glucose 1-phosphate <=> Diphosphate + UDP-glucose (R00289, EC 2.7.7.9). Catalysed by UTP--glucose-1-phosphate uridylyltransferase: galU (PSH57_16815).

## Betaine biosynthesis, choline => betaine (module M00555, complete in this genome)
(1) Choline <=> Betaine aldehyde. Choline + Acceptor <=> Betaine aldehyde + Reduced acceptor (R01025, EC 1.1.99.1). Catalysed by choline dehydrogenase: betA (PSH57_26740).
(2) Betaine aldehyde <=> Betaine. Betaine aldehyde + NAD+ + H2O <=> Betaine + NADH + 2 H+ (R02565, EC 1.2.1.8). Catalysed by betaine-aldehyde dehydrogenase: PSH57_05635, betB (PSH57_26735). Alternatively: Betaine aldehyde + NADP+ + H2O <=> Betaine + NADPH + 2 H+ (R02566, EC 1.2.1.8). Catalysed by betaine-aldehyde dehydrogenase: PSH57_05635, betB.

## Assimilatory nitrate reduction, nitrate => ammonia (module M00531, complete in this genome)
(1) Nitrate <=> Nitrite. Reaction R00798 (PSH57_13725, narH, PSH57_19750, narI), as in step 1 of module M00529.
(2) Nitrite <=> Ammonia. Ammonia + 3 NAD+ + 2 H2O <=> Nitrite + 3 NADH + 3 H+ (R00787, EC 1.7.1.15, 1.7.1.4). Catalysed by nitrite reductase (NADH) large subunit: nirB (PSH57_14920); nitrite reductase (NADH) small subunit: nirD (PSH57_14915); nitrite reductase [NAD(P)H] small subunit: nirD (PSH57_19745); nitrite reductase [NAD(P)H] large subunit: nirB (PSH57_19740). Alternatively: Ammonia + 3 NADP+ + 2 H2O <=> Nitrite + 3 NADPH + 3 H+ (R00789, EC 1.7.1.4). Catalysed by nitrite reductase [NAD(P)H] small subunit: nirD; nitrite reductase [NAD(P)H] large subunit: nirB.

## Phosphatidylethanolamine (PE) biosynthesis, PA => PS => PE (module M00093, complete in this genome)
(1) Phosphatidate <=> CDP-diacylglycerol. CTP + Phosphatidate <=> Diphosphate + CDP-diacylglycerol (R01799, EC 2.7.7.41). Catalysed by phosphatidate cytidylyltransferase: PSH57_23095, PSH57_25455.
(2) CDP-diacylglycerol <=> Phosphatidylserine. CDP-diacylglycerol + L-Serine <=> CMP + Phosphatidylserine (R01800, EC 2.7.8.8). Catalysed by CDP-diacylglycerol---serine O-phosphatidyltransferase: pssA (PSH57_14810); CDP-diacylglycerol---serine O-phosphatidyltransferase: pssA (PSH57_24285).
(3) Phosphatidylserine <=> Phosphatidylethanolamine. Phosphatidylserine <=> Phosphatidylethanolamine + CO2 (R02055, EC 4.1.1.65). Catalysed by phosphatidylserine decarboxylase: asd (PSH57_02735).

## Arginine biosynthesis, ornithine => arginine (module M00844, complete in this genome)
(1) Carbamoyl phosphate + L-Ornithine <=> L-Citrulline. Carbamoyl phosphate + L-Ornithine <=> Orthophosphate + L-Citrulline (R01398, EC 2.1.3.3). Catalysed by ornithine carbamoyltransferase: argF (PSH57_06190), PSH57_22440.
(2) L-Citrulline + L-Aspartate <=> N-(L-Arginino)succinate. ATP + L-Citrulline + L-Aspartate <=> AMP + Diphosphate + N-(L-Arginino)succinate (R01954, EC 6.3.4.5). Catalysed by argininosuccinate synthase: PSH57_06240.
(3) N-(L-Arginino)succinate <=> L-Arginine + Fumarate. N-(L-Arginino)succinate <=> Fumarate + L-Arginine (R01086, EC 4.3.2.1). Catalysed by argininosuccinate lyase: PSH57_12885, argH (PSH57_23785), argH (PSH57_27895).

## UDP-QuiNAc biosynthesis, UDP-GlcNAc => UDP-QuiNAc (module M01009, complete in this genome)
(1) UDP-N-acetyl-alpha-D-glucosamine <=> UDP-2-acetamido-4-dehydro-2,6-dideoxyglucose. UDP-N-acetyl-alpha-D-glucosamine <=> UDP-2-acetamido-4-dehydro-2,6-dideoxyglucose + H2O (R10266, EC 4.2.1.135). Catalysed by UDP-N-acetylglucosamine 4,6-dehydratase: PSH57_20370.
(2) UDP-2-acetamido-4-dehydro-2,6-dideoxyglucose <=> UDP-2-acetamido-2,6-dideoxy-alpha-D-glucose. UDP-2-acetamido-4-dehydro-2,6-dideoxyglucose + NADPH + H+ <=> UDP-2-acetamido-2,6-dideoxy-alpha-D-glucose + NADP+ (R12556, EC 1.1.1.426). Catalysed by UDP-N-acetyl-alpha-D-quinovosamine dehydrogenase: PSH57_20380. Alternatively: UDP-2-acetamido-4-dehydro-2,6-dideoxyglucose + NADH + H+ <=> UDP-2-acetamido-2,6-dideoxy-alpha-D-glucose + NAD+ (R12760, EC 1.1.1.426). Catalysed by UDP-N-acetyl-alpha-D-quinovosamine dehydrogenase: PSH57_20380.

## GDP-D-Rha biosynthesis, GDP-Man => GDP-D-Rha (module M01018, complete in this genome)
(1) GDP-mannose <=> GDP-4-dehydro-6-deoxy-D-mannose. GDP-mannose <=> GDP-4-dehydro-6-deoxy-D-mannose + H2O (R00888, EC 4.2.1.47). Catalysed by GDPmannose 4,6-dehydratase: gmd (PSH57_28920).
(2) GDP-4-dehydro-6-deoxy-D-mannose <=> GDP-6-deoxy-D-mannose. GDP-6-deoxy-D-mannose + NAD+ <=> GDP-4-dehydro-6-deoxy-D-mannose + NADH + H+ (R03397, EC 1.1.1.281). Catalysed by GDP-4-dehydro-6-deoxy-D-mannose reductase: PSH57_28915. Alternatively: GDP-6-deoxy-D-mannose + NADP+ <=> GDP-4-dehydro-6-deoxy-D-mannose + NADPH + H+ (R03399, EC 1.1.1.281). Catalysed by GDP-4-dehydro-6-deoxy-D-mannose reductase: PSH57_28915.

## Glutathione biosynthesis, glutamate => glutathione (module M00118, complete in this genome)
(1) L-Glutamate <=> gamma-L-Glutamyl-L-cysteine. ATP + L-Glutamate + L-Cysteine <=> ADP + Orthophosphate + gamma-L-Glutamyl-L-cysteine (R00894, EC 6.3.2.2). Catalysed by glutamate---cysteine ligase: gshA (PSH57_01450); glutamate---cysteine ligase / carboxylate-amine ligase: PSH57_14485.
(2) gamma-L-Glutamyl-L-cysteine <=> Glutathione. ATP + gamma-L-Glutamyl-L-cysteine + Glycine <=> ADP + Orthophosphate + Glutathione (R00497, EC 6.3.2.3). Catalysed by glutathione synthase: gshB (PSH57_27045).

## Proline degradation, proline => glutamate (module M00970, complete in this genome)
(1) L-Proline <=> (S)-1-Pyrroline-5-carboxylate. L-Proline + Quinone <=> (S)-1-Pyrroline-5-carboxylate + Hydroquinone (R01253, EC 1.5.5.2). Catalysed by proline dehydrogenase: PSH57_29000; RHH-type transcriptional regulator, proline utilization regulon repressor / proline dehydrogenase / delta 1-pyrroline-5-carboxylate dehydrogenase: putA (PSH57_02485).
(2) (S)-1-Pyrroline-5-carboxylate <=> L-Glutamate 5-semialdehyde. L-Glutamate 5-semialdehyde <=> (S)-1-Pyrroline-5-carboxylate + H2O (R03314). Non-enzymatic.
(3) L-Glutamate 5-semialdehyde <=> L-Glutamate. L-Glutamate 5-semialdehyde + NADP+ + H2O <=> L-Glutamate + NADPH + H+ (R13148, EC 1.2.1.88). Catalysed by RHH-type transcriptional regulator, proline utilization regulon repressor / proline dehydrogenase / delta 1-pyrroline-5-carboxylate dehydrogenase: putA.

## UDP-GlcA/GalA biosynthesis, UDP-Glc => UDP-GlcA => UDP-GalA (module M00999, complete in this genome)
(1) UDP-glucose <=> UDP-glucuronate. UDP-glucose + H2O + 2 NAD+ <=> UDP-glucuronate + 2 NADH + 2 H+ (R00286, EC 1.1.1.22). Catalysed by UDPglucose 6-dehydrogenase: PSH57_14760, PSH57_19060.
(2) UDP-glucuronate <=> UDP-D-galacturonate (R01385, EC 5.1.3.6). Catalysed by UDP-glucuronate 4-epimerase: PSH57_19065.

## De novo purine biosynthesis, PRPP + glutamine => IMP (module M00048, partly present)
(1) 5-Phospho-alpha-D-ribose 1-diphosphate + L-Glutamine <=> 5-Phosphoribosylamine. 5-Phosphoribosylamine + Diphosphate + L-Glutamate <=> L-Glutamine + 5-Phospho-alpha-D-ribose 1-diphosphate + H2O (R01072, EC 2.4.2.14). Catalysed by amidophosphoribosyltransferase: purF (PSH57_19325).
(2) 5-Phosphoribosylamine <=> 5'-Phosphoribosylglycinamide. ATP + 5-Phosphoribosylamine + Glycine <=> ADP + Orthophosphate + 5'-Phosphoribosylglycinamide (R04144, EC 6.3.4.13). Catalysed by phosphoribosylamine---glycine ligase: purD (PSH57_03240).
(3) 5'-Phosphoribosylglycinamide <=> 5'-Phosphoribosyl-N-formylglycinamide. 10-Formyltetrahydrofolate + 5'-Phosphoribosylglycinamide <=> Tetrahydrofolate + 5'-Phosphoribosyl-N-formylglycinamide (R04325, EC 2.1.2.2). Catalysed by phosphoribosylglycinamide formyltransferase 1: purN (PSH57_07010). Alternatively: Formate + ATP + 5'-Phosphoribosylglycinamide <=> ADP + Orthophosphate + 5'-Phosphoribosyl-N-formylglycinamide (R06974, EC 6.3.1.21). Catalysed by phosphoribosylglycinamide formyltransferase 2: purT (PSH57_05485).
(4) 5'-Phosphoribosyl-N-formylglycinamide <=> 2-(Formamido)-N1-(5'-phosphoribosyl)acetamidine. Reaction R04463. No gene is listed for this step.
(5) 2-(Formamido)-N1-(5'-phosphoribosyl)acetamidine <=> Aminoimidazole ribotide. ATP + 2-(Formamido)-N1-(5'-phosphoribosyl)acetamidine <=> ADP + Orthophosphate + Aminoimidazole ribotide (R04208, EC 6.3.3.1). Catalysed by phosphoribosylformylglycinamidine cyclo-ligase: purM (PSH57_07015).
(6) Aminoimidazole ribotide <=> 5-Carboxyamino-1-(5-phospho-D-ribosyl)imidazole. ATP + Aminoimidazole ribotide + HCO3- <=> ADP + Orthophosphate + 5-Carboxyamino-1-(5-phospho-D-ribosyl)imidazole (R07404, EC 6.3.4.18). Catalysed by 5-(carboxyamino)imidazole ribonucleotide synthase: PSH57_28655.
(7) 5-Carboxyamino-1-(5-phospho-D-ribosyl)imidazole <=> 1-(5-Phospho-D-ribosyl)-5-amino-4-imidazolecarboxylate (R07405, EC 5.4.99.18). Catalysed by 5-(carboxyamino)imidazole ribonucleotide mutase: purE (PSH57_28660).
(8) 1-(5-Phospho-D-ribosyl)-5-amino-4-imidazolecarboxylate <=> 1-(5'-Phosphoribosyl)-5-amino-4-(N-succinocarboxamide)-imidazole. ATP + 1-(5-Phospho-D-ribosyl)-5-amino-4-imidazolecarboxylate + L-Aspartate <=> ADP + Orthophosphate + 1-(5'-Phosphoribosyl)-5-amino-4-(N-succinocarboxamide)-imidazole (R04591, EC 6.3.2.6). Catalysed by phosphoribosylaminoimidazole-succinocarboxamide synthase: PSH57_21525.
(9) 1-(5'-Phosphoribosyl)-5-amino-4-(N-succinocarboxamide)-imidazole <=> 1-(5'-Phosphoribosyl)-5-amino-4-imidazolecarboxamide. 1-(5'-Phosphoribosyl)-5-amino-4-(N-succinocarboxamide)-imidazole <=> Fumarate + 1-(5'-Phosphoribosyl)-5-amino-4-imidazolecarboxamide (R04559, EC 4.3.2.2). Catalysed by adenylosuccinate lyase: purB.
(10) 1-(5'-Phosphoribosyl)-5-amino-4-imidazolecarboxamide <=> 1-(5'-Phosphoribosyl)-5-formamido-4-imidazolecarboxamide. 10-Formyltetrahydrofolate + 1-(5'-Phosphoribosyl)-5-amino-4-imidazolecarboxamide <=> Tetrahydrofolate + 1-(5'-Phosphoribosyl)-5-formamido-4-imidazolecarboxamide (R04560, EC 2.1.2.3). Catalysed by phosphoribosylaminoimidazolecarboxamide formyltransferase / IMP cyclohydrolase: purH (PSH57_03245).
(11) 1-(5'-Phosphoribosyl)-5-formamido-4-imidazolecarboxamide <=> IMP. IMP + H2O <=> 1-(5'-Phosphoribosyl)-5-formamido-4-imidazolecarboxamide (R01127, EC 3.5.4.10). Catalysed by phosphoribosylaminoimidazolecarboxamide formyltransferase / IMP cyclohydrolase: purH.

## Cobalamin biosynthesis, anaerobic, uroporphyrinogen III => sirohydrochlorin => cobyrinate a,c-diamide (module M00924, partly present)
(1) Uroporphyrinogen III <=> Precorrin 2. 2 S-Adenosyl-L-methionine + Uroporphyrinogen III <=> 2 S-Adenosyl-L-homocysteine + Precorrin 2 (R03194, EC 2.1.1.107). Catalysed by uroporphyrin-III C-methyltransferase / precorrin-2 dehydrogenase / sirohydrochlorin ferrochelatase: cysG (PSH57_17580); uroporphyrin-III C-methyltransferase: cobA (PSH57_13515), cobA (PSH57_19755); uroporphyrin-III C-methyltransferase: PSH57_27875.
(2) Precorrin 2 <=> Sirohydrochlorin. Precorrin 2 + NAD+ <=> Sirohydrochlorin + NADH + H+ (R03947, EC 1.3.1.76). Catalysed by uroporphyrin-III C-methyltransferase / precorrin-2 dehydrogenase / sirohydrochlorin ferrochelatase: cysG.
(3) Sirohydrochlorin <=> Cobalt-sirohydrochlorin. Reaction R05807. No gene is listed for this step.
(4) Cobalt-sirohydrochlorin <=> Cobalt-factor III. Cobalt-sirohydrochlorin + S-Adenosyl-L-methionine <=> Cobalt-factor III + S-Adenosyl-L-homocysteine (R05808, EC 2.1.1.151). Catalysed by precorrin-2/cobalt-factor-2 C20-methyltransferase: PSH57_03205.
(5) Cobalt-factor III <=> Cobalt-precorrin 4. S-Adenosyl-L-methionine + Cobalt-factor III + Reduced acceptor <=> S-Adenosyl-L-homocysteine + Cobalt-precorrin 4 + Acceptor (R11580, EC 2.1.1.272). Catalysed by cobalt-precorrin 5A hydrolase / cobalt-factor III methyltransferase / precorrin-3B C17-methyltransferase: cobJ (PSH57_03210).
(6) Cobalt-precorrin 4 <=> Cobalt-precorrin 5A. Cobalt-precorrin 4 + S-Adenosyl-L-methionine <=> Cobalt-precorrin 5A + S-Adenosyl-L-homocysteine (R05810, EC 2.1.1.271). Catalysed by precorrin-4/cobalt-precorrin-4 C11-methyltransferase: cobM (PSH57_10330).
(7) Cobalt-precorrin 5A <=> Cobalt-precorrin 5B. Cobalt-precorrin 5A + H2O <=> Cobalt-precorrin 5B + Acetaldehyde (R07772, EC 3.7.1.12). Catalysed by cobalt-precorrin 5A hydrolase: PSH57_10335; cobalt-precorrin 5A hydrolase / cobalt-factor III methyltransferase / precorrin-3B C17-methyltransferase: cobJ.
(8) Cobalt-precorrin 5B <=> Cobalt-precorrin 6. Cobalt-precorrin 5B + S-Adenosyl-L-methionine <=> Cobalt-precorrin 6 + S-Adenosyl-L-homocysteine (R07773, EC 2.1.1.195). Catalysed by cobalt-precorrin-5B (C1)-methyltransferase: PSH57_03180.
(9) Cobalt-precorrin 6 <=> Cobalt-dihydro-precorrin 6. Cobalt-precorrin 6 + NADH + H+ <=> Cobalt-dihydro-precorrin 6 + NAD+ (R05812, EC 1.3.1.106). Catalysed by precorrin-6A/cobalt-precorrin-6A reductase: PSH57_03175.
(10) Cobalt-dihydro-precorrin 6 <=> Cobalt-precorrin 7. Cobalt-dihydro-precorrin 6 + S-Adenosyl-L-methionine <=> Cobalt-precorrin 7 + S-Adenosyl-L-homocysteine + CO2 (R07774, EC 2.1.1.196). Catalysed by precorrin-6B C5,15-methyltransferase / cobalt-precorrin-6B C5,C15-methyltransferase: cbiE (PSH57_03185).
(11) Cobalt-precorrin 7 <=> Cobalt-precorrin 8. Cobalt-precorrin 7 + S-Adenosyl-L-methionine <=> Cobalt-precorrin 8 + S-Adenosyl-L-homocysteine (R07775, EC 2.1.1.289). Catalysed by precorrin-6B C5,15-methyltransferase / cobalt-precorrin-6B C5,C15-methyltransferase: cbiE.
(12) Cobalt-precorrin 8 <=> Cobyrinate (R05814, EC 5.4.99.60). Catalysed by precorrin-8X/cobalt-precorrin-8 methylmutase: PSH57_03200.
(13) Cobyrinate <=> Cob(II)yrinate a,c diamide. Reaction R05815. No gene is listed for this step.

## Heme biosynthesis, plants and bacteria, glutamate => heme (module M00121, partly present)
(1) L-Glutamate <=> L-Glutamyl-tRNA(Glu). tRNA(Glu) + L-Glutamate + ATP <=> L-Glutamyl-tRNA(Glu) + Diphosphate + AMP (R05578, EC 6.1.1.17). Catalysed by glutamyl-tRNA synthetase: gltX (PSH57_08985).
(2) L-Glutamyl-tRNA(Glu) <=> (S)-4-Amino-5-oxopentanoate. L-Glutamyl-tRNA(Glu) + NADPH + H+ <=> (S)-4-Amino-5-oxopentanoate + tRNA(Glu) + NADP+ (R04109, EC 1.2.1.70). Catalysed by glutamyl-tRNA reductase: hemA (PSH57_24090).
(3) (S)-4-Amino-5-oxopentanoate <=> 5-Aminolevulinate. 5-Aminolevulinate <=> (S)-4-Amino-5-oxopentanoate (R02272, EC 5.4.3.8). Catalysed by glutamate-1-semialdehyde 2,1-aminomutase: hemL (PSH57_03650), PSH57_11285.
(4) 5-Aminolevulinate <=> Porphobilinogen. 2 5-Aminolevulinate <=> Porphobilinogen + 2 H2O (R00036, EC 4.2.1.24). Catalysed by porphobilinogen synthase: hemB (PSH57_09975), hemB (PSH57_27780).
(5) Porphobilinogen <=> Hydroxymethylbilane. 4 Porphobilinogen + H2O <=> Hydroxymethylbilane + 4 Ammonia (R00084, EC 2.5.1.61). Catalysed by hydroxymethylbilane synthase: hemC (PSH57_27885).
(6) Hydroxymethylbilane <=> Uroporphyrinogen III. Reaction R03165. No gene is listed for this step.
(7) Uroporphyrinogen III <=> Coproporphyrinogen III. Uroporphyrinogen III <=> Coproporphyrinogen III + 4 CO2 (R03197, EC 4.1.1.37). Catalysed by uroporphyrinogen decarboxylase: hemE (PSH57_02290).
(8) Coproporphyrinogen III <=> Protoporphyrinogen IX. Coproporphyrinogen III + Oxygen <=> Protoporphyrinogen IX + 2 CO2 + 2 H2O (R03220, EC 1.3.3.3). Catalysed by coproporphyrinogen III oxidase: hemF (PSH57_00360). Alternatively: Coproporphyrinogen III + 2 S-Adenosyl-L-methionine <=> Protoporphyrinogen IX + 2 CO2 + 2 L-Methionine + 2 5'-Deoxyadenosine (R06895, EC 1.3.98.3). Catalysed by oxygen-independent coproporphyrinogen III oxidase: PSH57_13465, hemN (PSH57_13470), hemN (PSH57_19575).
(9) Protoporphyrinogen IX <=> Protoporphyrin. Protoporphyrinogen IX + 3 Acceptor <=> Protoporphyrin + 3 Reduced acceptor (R12605, EC 1.3.99.-). Catalysed by protoporphyrinogen IX oxidase: hemJ (PSH57_26080).
(10) Protoporphyrin <=> Heme. Protoporphyrin + Fe2+ <=> Heme + 2 H+ (R00310, EC 4.98.1.1). Catalysed by protoporphyrin/coproporphyrin ferrochelatase: hemH (PSH57_24025).

## Cobalamin biosynthesis, aerobic, uroporphyrinogen III => precorrin 2 => cobyrinate a,c-diamide (module M00925, partly present)
(1) Uroporphyrinogen III <=> Precorrin 2. Reaction R03194 (cysG, cobA, PSH57_27875), as in step 1 of module M00924.
(2) Precorrin 2 <=> Precorrin 3A. S-Adenosyl-L-methionine + Precorrin 2 <=> S-Adenosyl-L-homocysteine + Precorrin 3A + H+ (R03948, EC 2.1.1.130). Catalysed by precorrin-2/cobalt-factor-2 C20-methyltransferase: PSH57_03205.
(3) Precorrin 3A <=> Precorrin 3B. Precorrin 3A + Oxygen + NADH + H+ <=> Precorrin 3B + NAD+ + H2O (R05217, EC 1.14.13.83). Catalysed by precorrin-3B synthase: cobG (PSH57_03195).
(4) Precorrin 3B <=> Precorrin 4. S-Adenosyl-L-methionine + Precorrin 3B <=> S-Adenosyl-L-homocysteine + Precorrin 4 (R05180, EC 2.1.1.131). Catalysed by cobalt-precorrin 5A hydrolase / cobalt-factor III methyltransferase / precorrin-3B C17-methyltransferase: cobJ.
(5) Precorrin 4 <=> Precorrin 5. S-Adenosyl-L-methionine + Precorrin 4 <=> S-Adenosyl-L-homocysteine + Precorrin 5 (R05181, EC 2.1.1.133). Catalysed by precorrin-4/cobalt-precorrin-4 C11-methyltransferase: cobM.
(6) Precorrin 5 <=> Precorrin 6X. Precorrin 6X + Acetate + S-Adenosyl-L-homocysteine <=> Precorrin 5 + S-Adenosyl-L-methionine + H2O (R05219, EC 2.1.1.152). Catalysed by precorrin-6A synthase: cobF (PSH57_09895).
(7) Precorrin 6X <=> Precorrin 6Y. Precorrin 6Y + NADP+ <=> Precorrin 6X + NADPH + H+ (R05150, EC 1.3.1.54). Catalysed by precorrin-6A/cobalt-precorrin-6A reductase: PSH57_03175.
(8) Precorrin 6Y <=> Precorrin 8X. 2 S-Adenosyl-L-methionine + Precorrin 6Y <=> 2 S-Adenosyl-L-homocysteine + Precorrin 8X + CO2 (R05149, EC 2.1.1.132). Catalysed by precorrin-6B C5,15-methyltransferase / cobalt-precorrin-6B C5,C15-methyltransferase: cbiE.
(9) Precorrin 8X <=> Hydrogenobyrinate (R05177, EC 5.4.99.61). Catalysed by precorrin-8X/cobalt-precorrin-8 methylmutase: PSH57_03200.
(10) Hydrogenobyrinate <=> Hydrogenobyrinate a,c diamide. Reaction R05224. No gene is listed for this step.
